AGORA2 Streptococcus mutans NFSM1: Urea cycle
Organism: Streptococcus mutans NFSM1
7 reactions and 8 genes.

- Acetyl-CoA + L-glutamate → N-acetyl-L-glutamate(2-) + CoA + H+ in the cytosol. N-acetylglutamate synthase (EC 2.3.1.1), encoded by SMU68_RS04045.
- 2-acetamido-5-oxopentanoate + NADP+ + phosphate ⇌ N-acetyl-L-gamma-glutamyl phosphate(3-) + H+ + NADPH in the cytosol. N-acetyl-g-glutamyl-phosphate reductase (EC 1.2.1.38), encoded by SMU68_RS04040 or WP_002275155.1.
- L-Glutamate 5-semialdehyde → 1-Pyrroline-5-carboxylate + H2O + H+ in the cytosol. L-Glutamate 5-Semialdehyde Dehydratase (Spontaneous), no gene assigned.
- L-arginine + Glycine ⇌ guanidinoacetic acid + Ornithine in the cytosol. Glycine Amidinotransferase, Cytosolic (EC 2.1.4.1), encoded by SMU68_RS05280.
- Carbamoyl phosphate + Ornithine ⇌ L-citrulline + H+ + phosphate in the cytosol. ornithine carbamoyltransferase (EC 2.1.3.3), encoded by SMU68_RS03140 or WP_002273513.1.
- H+ + Ornithine → CO2 + Putrescine in the cytosol. Ornithine Decarboxylase (EC 4.1.1.17), encoded by SMU68_RS08895 or I6L88_RS01175.
- S-Adenosylmethioninamine + Putrescine → 5-Methylthioadenosine + H+ + Spermidine in the cytosol. Spermidine Synthase (EC 2.5.1.16), no gene assigned.